Glycerophospholipid metabolism in an organism or community that the file does not name
Subsystem of bin18.mdl (vicru93/Community-scale-metabolic-modelling-in-AD), a genome-scale metabolic model of an organism or community that the file does not name. It holds 30 reactions and 16 genes.
The model file names no subsystems; reactions are grouped by the subsystem or pathway that their identifiers have in BiGG, VMH, KEGG or MetaCyc, so a group may be only a fragment of its pathway.

- H2O + Glycerophosphoglycerol => H+ + Glycerol-3-phosphate + Glycerol in the cytosol. Glycerophosphodiester phosphodiesterase (Glycerophosphoglycerol) (EC 3.1.4.46), encoded by bin18.fa_assembly.RAST.CDS.2357 and bin18.fa_assembly.RAST.CDS.2357_mRNA.
- Glycerol-3-phosphate + CDP-1,2-dihexadecanoylglycerol <=> CMP + Phosphatidylglycerophosphate dihexadecanoyl in the cytosol. Phosphatidylglycerol synthase (n-C16:0) (EC 2.7.8.5), encoded by bin18.fa_assembly.RAST.CDS.1049_mRNA and bin18.fa_assembly.RAST.CDS.1049.
- Glycerol-3-phosphate + CDP-1,2-dioctadec-11-enoylglycerol <=> CMP + Phosphatidylglycerophosphate dioctadec-11-enoyl in the cytosol. Phosphatidylglycerol synthase (n-C18:1) (EC 2.7.8.5), encoded by bin18.fa_assembly.RAST.CDS.1049_mRNA and bin18.fa_assembly.RAST.CDS.1049.
- Glycerol-3-phosphate + CDP-1,2-dioctadecanoylglycerol <=> CMP + Phosphatidylglycerophosphate dioctadecanoyl in the cytosol. Phosphatidylglycerol synthase (n-C18:0) (EC 2.7.8.5), encoded by bin18.fa_assembly.RAST.CDS.1049_mRNA and bin18.fa_assembly.RAST.CDS.1049.
- Glycerol-3-phosphate + CDP-1,2-ditetradec-7-enoylglycerol <=> CMP + Phosphatidylglycerophosphate ditetradec-7-enoyl in the cytosol. Phosphatidylglycerol synthase (n-C14:1) (EC 2.7.8.5), encoded by bin18.fa_assembly.RAST.CDS.1049_mRNA and bin18.fa_assembly.RAST.CDS.1049.
- H2O + Glycerophosphoserine <=> L-Serine + H+ + Glycerol-3-phosphate in the cytosol. Glycerophosphodiester phosphodiesterase (Glycerophosphoserine) (EC 3.1.4.46), encoded by bin18.fa_assembly.RAST.CDS.2357 and bin18.fa_assembly.RAST.CDS.2357_mRNA.
- L-Serine + CDP-1,2-ditetradecanoylglycerol => CMP + 2 H+ + phosphatidylserine ditetradecanoyl in the cytosol. Phosphatidylserine syntase (n-C14:0) (EC 2.7.8.8), encoded by bin18.fa_assembly.RAST.CDS.678.
- 2 H+ + phosphatidylserine ditetradecanoyl => CO2 + phosphatidylethanolamine ditetradecanoyl in the cytosol. Phosphatidylserine decarboxylase (n-C14:0) (EC 4.1.1.65), encoded by bin18.fa_assembly.RAST.CDS.677.
- L-Serine + CDP-1,2-dihexadec-9-enoylglycerol => CMP + 2 H+ + phosphatidylserine dihexadec-9-enoyl in the cytosol. Phosphatidylserine syntase (n-C16:1) (EC 2.7.8.8), encoded by bin18.fa_assembly.RAST.CDS.678.
- 2 H+ + phosphatidylserine dihexadec-9-enoyl => CO2 + phosphatidylethanolamine dihexadec-9enoyl in the cytosol. Phosphatidylserine decarboxylase (n-C16:1) (EC 4.1.1.65), encoded by bin18.fa_assembly.RAST.CDS.677.
- L-Serine + CDP-1,2-dioctadecanoylglycerol => CMP + 2 H+ + phosphatidylserine dioctadecanoyl in the cytosol. Phosphatidylserine syntase (n-C18:0) (EC 2.7.8.8), encoded by bin18.fa_assembly.RAST.CDS.678.
- 2 H+ + phosphatidylserine dioctadecanoyl => CO2 + phosphatidylethanolamine dioctadecanoyl in the cytosol. Phosphatidylserine decarboxylase (n-C18:0) (EC 4.1.1.65), encoded by bin18.fa_assembly.RAST.CDS.677.
- L-Serine + CDP-1,2-didodecanoylglycerol => CMP + 2 H+ + phosphatidylserine didodecanoyl in the cytosol. Phosphatidylserine syntase (n-C12:0) (EC 2.7.8.8), encoded by bin18.fa_assembly.RAST.CDS.678.
- 2 H+ + phosphatidylserine didodecanoyl => CO2 + phosphatidylethanolamine didodecanoyl in the cytosol. Phosphatidylserine decarboxylase (n-C12:0) (EC 4.1.1.65), encoded by bin18.fa_assembly.RAST.CDS.677.
- L-Serine + CDP-1,2-dioctadec-11-enoylglycerol => CMP + 2 H+ + phosphatidylserine dioctadec-11-enoyl in the cytosol. Phosphatidylserine syntase (n-C18:1) (EC 2.7.8.8), encoded by bin18.fa_assembly.RAST.CDS.678.
- 2 H+ + phosphatidylserine dioctadec-11-enoyl => CO2 + phosphatidylethanolamine dioctadec-11-enoyl in the cytosol. Phosphatidylserine decarboxylase (n-C18:1) (EC 4.1.1.65), encoded by bin18.fa_assembly.RAST.CDS.677.
- L-Serine + CDP-1,2-ditetradec-7-enoylglycerol => CMP + 2 H+ + phosphatidylserine ditetradec-7-enoyl in the cytosol. Phosphatidylserine syntase (n-C14:1) (EC 2.7.8.8), encoded by bin18.fa_assembly.RAST.CDS.678.
- 2 H+ + phosphatidylserine ditetradec-7-enoyl => CO2 + phosphatidylethanolamine ditetradec-7-enoyl in the cytosol. Phosphatidylserine decarboxylase (n-C14:1) (EC 4.1.1.65), encoded by bin18.fa_assembly.RAST.CDS.677.
- L-Serine + CDP-1,2-dihexadecanoylglycerol => CMP + 2 H+ + phosphatidylserine dihexadecanoyl in the cytosol. Phosphatidylserine syntase (n-C16:0) (EC 2.7.8.8), encoded by bin18.fa_assembly.RAST.CDS.678.
- 2 H+ + phosphatidylserine dihexadecanoyl => CO2 + phosphatidylethanolamine dihexadecanoyl in the cytosol. Phosphatidylserine decarboxylase (n-C16:0) (EC 4.1.1.65), encoded by bin18.fa_assembly.RAST.CDS.677.
- L-Serine + CDP-2,3-bis-O-(geranylgeranyl)-sn-glycerol => CMP + H+ + (2S,8S,12E,16E,20E)-2-azaniumyl-13,17,21,25-tetramethyl-5-oxido-8-{[(2E,6E,10E)-3,7,11,15-tetramethylhexadeca-2,6,10,14-tetraen-1-yl]oxy}-4,6,10-trioxa-5-phosphahexacosa-12,16,20,24-tetraen-1-oate 5-oxide in the cytosol. CDP-2,3-bis-O-(geranylgeranyl)-sn-glycerol:L-serine 2,3-bis-O-(geranylgeranyl)-sn-glycerol phosphotransferase (EC 2.7.8.38), no gene assigned.
- Glycerol-3-phosphate + CDP-1,2-ditetradecanoylglycerol <=> CMP + Phosphatidylglycerophosphate ditetradecanoyl in the cytosol. Phosphatidylglycerol synthase (n-C14:0) (EC 2.7.8.5), encoded by bin18.fa_assembly.RAST.CDS.1049_mRNA and bin18.fa_assembly.RAST.CDS.1049.
- Glycerol-3-phosphate + CDP-1,2-didodecanoylglycerol <=> CMP + Phosphatidylglycerophosphate didodecanoyl in the cytosol. Phosphatidylglycerol synthase (n-C12:0) (EC 2.7.8.5), encoded by bin18.fa_assembly.RAST.CDS.1049_mRNA and bin18.fa_assembly.RAST.CDS.1049.
- Glycerol-3-phosphate + CDP-1,2-dihexadec-9-enoylglycerol <=> CMP + Phosphatidylglycerophosphate dihexadec-9-enoyl in the cytosol. Phosphatidylglycerol synthase (n-C16:1) (EC 2.7.8.5), encoded by bin18.fa_assembly.RAST.CDS.1049_mRNA and bin18.fa_assembly.RAST.CDS.1049.
- H2O + Glycerophosphocholine => H+ + Glycerol-3-phosphate + Choline in the cytosol. sn-Glycero-3-phosphocholine glycerophosphohydrolase (EC 3.1.4.2, 3.1.4.46), encoded by bin18.fa_assembly.RAST.CDS.2357 and bin18.fa_assembly.RAST.CDS.2357_mRNA.
- H2O + Glycerophosphoethanolamine => H+ + Glycerol-3-phosphate + Aminoethanol in the cytosol. sn-Glycero-3-phosphoethanolamine glycerophosphohydrolase (EC 3.1.4.2, 3.1.4.46), encoded by bin18.fa_assembly.RAST.CDS.2357 and bin18.fa_assembly.RAST.CDS.2357_mRNA.
- CTP + 2,3-Bis-O-(geranylgeranyl)glycerol 1-phosphate <=> PPi + CDP-2,3-bis-O-(geranylgeranyl)-sn-glycerol in the cytosol. CTP:2,3-bis-O-(geranylgeranyl)-sn-glycerol-1-phosphatecytidylyltransferase (EC 2.7.7.67), encoded by bin18.fa_assembly.RAST.CDS.1325_mRNA and bin18.fa_assembly.RAST.CDS.1325.
- NADP + DL-Glyceryl 1-phosphate <=> NADPH + H+ + Glycerone-phosphate in the cytosol. sn-Glycerol-1-phosphate:NADP 2-oxidoreductase (EC 1.1.1.261), encoded by bin18.fa_assembly.RAST.CDS.2049_mRNA and bin18.fa_assembly.RAST.CDS.2049.
- 8 NADH + 8 H+ + 2,3-Bis-O-(geranylgeranyl)glycerol 1-phosphate => 8 NAD + (2S)-2,3-bis{[(3R,7R,11R)-3,7,11,15-tetramethylhexadecyl]oxy}propyl phosphate in the cytosol. 2,3-bis-(O-phytany)l-sn-glycerol 1-phosphate:NAD+ oxidoreductase (EC 1.3.1.101), encoded by bin18.fa_assembly.RAST.CDS.176_mRNA and bin18.fa_assembly.RAST.CDS.510_mRNA and bin18.fa_assembly.RAST.CDS.510 and bin18.fa_assembly.RAST.CDS.176 and bin18.fa_assembly.RAST.CDS.959_mRNA and bin18.fa_assembly.RAST.CDS.959.
- 8 NADPH + 8 H+ + 2,3-Bis-O-(geranylgeranyl)glycerol 1-phosphate => 8 NADP + (2S)-2,3-bis{[(3R,7R,11R)-3,7,11,15-tetramethylhexadecyl]oxy}propyl phosphate in the cytosol. 2,3-bis-(O-phytany)l-sn-glycerol 1-phosphate:NADP+ oxidoreductase, encoded by bin18.fa_assembly.RAST.CDS.176_mRNA and bin18.fa_assembly.RAST.CDS.510_mRNA and bin18.fa_assembly.RAST.CDS.510 and bin18.fa_assembly.RAST.CDS.176 and bin18.fa_assembly.RAST.CDS.959_mRNA and bin18.fa_assembly.RAST.CDS.959.